One subsystem of Automatically generated from KEGG database (eljungqvist/eciGEL), a genome-scale metabolic model of an organism or community that the file does not name: 73 reactions and 29 genes.

reaction | equation | compartment | EC | gene rule | PMID
Fe(II):oxygen oxidoreductase; | 2 H2O + 4 Fe3+ → Oxygen + 4 H+ + 4 Fe2+ | cytosol | 1.16.3.1 | IB49_14805 | -
protoheme ferro-lyase (protoporphyrin-forming) | Protoporphyrin + Fe2+ → Heme + 2 H+ | cytosol | 4.99.1.1 | IB49_13585 | -
protoheme ferro-lyase (protoporphyrin-forming) (reversible) | Heme + 2 H+ → Protoporphyrin + Fe2+ | cytosol | 4.99.1.1 | IB49_13585 | -
protoporphyrinogen-IX:oxygen oxidoreductase (reversible) | 3 Hydrogen peroxide + Protoporphyrin → 3 Oxygen + Protoporphyrinogen IX | cytosol | 1.3.3.4 | IB49_13590 | -
protoporphyrinogen-IX:oxygen oxidoreductase | 3 Oxygen + Protoporphyrinogen IX → 3 Hydrogen peroxide + Protoporphyrin | cytosol | 1.3.3.4 | IB49_13590 | -
S-Adenosyl-L-methionine:uroporphyrin-III C-methyltransferase (reversible) | Sirohydrochlorin + Fe2+ → 2 H+ + Siroheme | cytosol | 4.99.1.4 | IB49_12590 | -
S-Adenosyl-L-methionine:uroporphyrin-III C-methyltransferase | 2 H+ + Siroheme → Sirohydrochlorin + Fe2+ | cytosol | 4.99.1.4 | IB49_12590 | -
S-Adenosyl-L-methionine:uroporphyrin-III C-methyltransferase (reversible) | Sirohydrochlorin + Fe2+ → 2 H+ + Siroheme | cytosol | 4.99.1.4 | IB49_01030 | -
S-Adenosyl-L-methionine:uroporphyrin-III C-methyltransferase | 2 H+ + Siroheme → Sirohydrochlorin + Fe2+ | cytosol | 4.99.1.4 | IB49_01030 | -
S-Adenosyl-L-methionine:uroporphyrin-III C-methyltransferase (reversible) | Sirohydrochlorin + Fe2+ → 2 H+ + Siroheme | cytosol | 4.99.1.4 | IB49_12585 | -
S-Adenosyl-L-methionine:uroporphyrin-III C-methyltransferase | 2 H+ + Siroheme → Sirohydrochlorin + Fe2+ | cytosol | 4.99.1.4 | IB49_12585 | -
S-Adenosyl-L-methionine:uroporphyrin-III C-methyltransferase (reversible) | NADH + 2 H+ + Sirohydrochlorin → NAD+ + Precorrin 2 | cytosol | 1.3.1.76 | IB49_12590 | -
S-adenosyl-L-methionine:uroporphyrin-III C-methyltransferase (reversible) | 2 S-Adenosyl-L-homocysteine + H+ + Precorrin 2 → 2 S-Adenosyl-L-methionine + Uroporphyrinogen III | cytosol | 2.1.1.107 | IB49_12590 | -
S-adenosyl-L-methionine:uroporphyrin-III C-methyltransferase | 2 S-Adenosyl-L-methionine + Uroporphyrinogen III → 2 S-Adenosyl-L-homocysteine + H+ + Precorrin 2 | cytosol | 2.1.1.107 | IB49_12590 | -
S-adenosyl-L-methionine:uroporphyrin-III C-methyltransferase (reversible) | 2 S-Adenosyl-L-homocysteine + H+ + Precorrin 2 → 2 S-Adenosyl-L-methionine + Uroporphyrinogen III | cytosol | 2.1.1.107 | IB49_00975 | -
S-adenosyl-L-methionine:uroporphyrin-III C-methyltransferase | 2 S-Adenosyl-L-methionine + Uroporphyrinogen III → 2 S-Adenosyl-L-homocysteine + H+ + Precorrin 2 | cytosol | 2.1.1.107 | IB49_00975 | -
S-adenosyl-L-methionine:precorrin-4 C20-methyltransferase (reversible) | S-Adenosyl-L-homocysteine + H+ + Precorrin 3A → S-Adenosyl-L-methionine + Precorrin 2 | cytosol | 2.1.1.130 | IB49_01005 | -
S-adenosyl-L-methionine:precorrin-4 C20-methyltransferase | S-Adenosyl-L-methionine + Precorrin 2 → S-Adenosyl-L-homocysteine + H+ + Precorrin 3A | cytosol | 2.1.1.130 | IB49_01005 | -
S-adenosyl-L-methionine:precorrin-4 C11 methyltransferase (reversible) | S-Adenosyl-L-homocysteine + H+ + Precorrin 5 → S-Adenosyl-L-methionine + Precorrin 4 | cytosol | 2.1.1.133 | IB49_12590 | -
S-Adenosyl-L-methionine:1-precorrin-6Y C5,15-methyltransferase (C-12-decarboxylating) | 2 S-Adenosyl-L-methionine + Precorrin 6Y → CO2 + 2 S-Adenosyl-L-homocysteine + H+ + Precorrin 8X | cytosol | 2.1.1.132 | IB49_01010 | -
S-adenosyl-L-methionine:cobalt-factor-II C20-methyltransferase (reversible) | S-Adenosyl-L-homocysteine + H+ + Cobalt-factor III → S-Adenosyl-L-methionine + Cobalt-sirohydrochlorin | cytosol | 2.1.1.151 | IB49_01005 | -
S-adenosyl-L-methionine:precorrin-4 C11 methyltransferase | S-Adenosyl-L-methionine + Precorrin 4 → S-Adenosyl-L-homocysteine + H+ + Precorrin 5 | cytosol | 2.1.1.133 | IB49_12590 | -
S-adenosyl-L-methionine:cobalt-precorrin-5B (C1)-methyltransferase (reversible) | S-Adenosyl-L-homocysteine + Cobalt-precorrin 6 → S-Adenosyl-L-methionine + Cobalt-precorrin 5B | cytosol | 2.1.1.195 | IB49_01015 | -
S-adenosyl-L-methionine:cobalt-factor-II C20-methyltransferase | S-Adenosyl-L-methionine + Cobalt-sirohydrochlorin → S-Adenosyl-L-homocysteine + H+ + Cobalt-factor III | cytosol | 2.1.1.151 | IB49_01005 | -
magnesium-protoporphyrin-IX 13-monomethyl ester,S-adenosyl-L-methionine:H2O oxidoreductase (hydroxylating) | H2O + S-Adenosyl-L-methionine + Magnesium protoporphyrin monomethyl ester → L-Methionine + H+ + 5'-Deoxyadenosine + 13(1)-Hydroxy-magnesium-protoporphyrin IX 13-monomethyl ester | cytosol | 1.21.98.3 | IB49_14990 | -
magnesium-protoporphyrin-IX 13-monomethyl ester,S-adenosyl-L-methionine:H2O oxidoreductase (hydroxylating) (reversible) | L-Methionine + H+ + 5'-Deoxyadenosine + 13(1)-Hydroxy-magnesium-protoporphyrin IX 13-monomethyl ester → H2O + S-Adenosyl-L-methionine + Magnesium protoporphyrin monomethyl ester | cytosol | 1.21.98.3 | IB49_14990 | -
magnesium-protoporphyrin-IX 13-monomethyl ester,S-adenosyl-L-methionine:H2O oxidoreductase (hydroxylating) | S-Adenosyl-L-methionine + 13(1)-Hydroxy-magnesium-protoporphyrin IX 13-monomethyl ester → L-Methionine + 3 H+ + 5'-Deoxyadenosine + 13(1)-Oxo-magnesium-protoporphyrin IX 13-monomethyl ester | cytosol | 1.21.98.3 | IB49_14990 | -
magnesium-protoporphyrin-IX 13-monomethyl ester,S-adenosyl-L-methionine:H2O oxidoreductase (hydroxylating) (reversible) | L-Methionine + 3 H+ + 5'-Deoxyadenosine + 13(1)-Oxo-magnesium-protoporphyrin IX 13-monomethyl ester → S-Adenosyl-L-methionine + 13(1)-Hydroxy-magnesium-protoporphyrin IX 13-monomethyl ester | cytosol | 1.21.98.3 | IB49_14990 | -
magnesium-protoporphyrin-IX 13-monomethyl ester,S-adenosyl-L-methionine:H2O oxidoreductase (hydroxylating) | S-Adenosyl-L-methionine + 13(1)-Oxo-magnesium-protoporphyrin IX 13-monomethyl ester → L-Methionine + 2 H+ + 5'-Deoxyadenosine + Divinylprotochlorophyllide | cytosol | 1.21.98.3 | IB49_14990 | -
magnesium-protoporphyrin-IX 13-monomethyl ester,S-adenosyl-L-methionine:H2O oxidoreductase (hydroxylating) (reversible) | L-Methionine + 2 H+ + 5'-Deoxyadenosine + Divinylprotochlorophyllide → S-Adenosyl-L-methionine + 13(1)-Oxo-magnesium-protoporphyrin IX 13-monomethyl ester | cytosol | 1.21.98.3 | IB49_14990 | -
coproporphyrinogen-III:S-adenosyl-L-methionine oxidoreductase(decarboxylating) | 2 S-Adenosyl-L-methionine + Coproporphyrinogen III → 2 CO2 + 2 L-Methionine + Protoporphyrinogen IX + 2 5'-Deoxyadenosine | cytosol | 1.3.98.3 | IB49_04340 | -
S-adenosyl-L-methionine:cobalt-precorrin-5B (C1)-methyltransferase | S-Adenosyl-L-methionine + Cobalt-precorrin 5B → S-Adenosyl-L-homocysteine + Cobalt-precorrin 6 | cytosol | 2.1.1.195 | IB49_01015 | -
cobalt-precorrin 5A acylhydrolase (reversible) | H+ + Acetaldehyde + Cobalt-precorrin 5B → H2O + Cobalt-precorrin 5A | cytosol | 3.7.1.12 | IB49_00995 | -
cobalt-precorrin 5A acylhydrolase | H2O + Cobalt-precorrin 5A → H+ + Acetaldehyde + Cobalt-precorrin 5B | cytosol | 3.7.1.12 | IB49_00995 | -
precorrin 8X 11,12-methylmutase | H+ + Precorrin 8X → Hydrogenobyrinate | cytosol | 5.4.99.61 | IB49_01020 | -
precorrin 8X 11,12-methylmutase (reversible) | Hydrogenobyrinate → H+ + Precorrin 8X | cytosol | 5.4.99.61 | IB49_01020 | -
Hydrogenobyrinate  <=> Hydrogenobyrinate a,c diamide | 2 H2O + 2 ATP + 2 L-Glutamine + Hydrogenobyrinate → 2 ADP + 2 Orthophosphate + 2 L-Glutamate + 2 H+ + Hydrogenobyrinate a,c diamide | cytosol | 6.3.5.9 | IB49_00990 | -
(reversible) | 2 ADP + 2 Orthophosphate + 2 L-Glutamate + 2 H+ + Hydrogenobyrinate a,c diamide → 2 H2O + 2 ATP + 2 L-Glutamine + Hydrogenobyrinate | cytosol | 6.3.5.9 | IB49_00990 | -
Ni-sirohydrochlorin:L-glutamine amido-ligase (ADP-forming) | 2 H2O + 2 ATP + 2 L-Glutamine + Nickel-sirohydrochlorin → 2 ADP + 2 Orthophosphate + 2 L-Glutamate + Nickel-sirohydrochlorin a,c-diamide | cytosol | 6.3.5.12 | IB49_00990 | -
Ni-sirohydrochlorin:L-glutamine amido-ligase (ADP-forming) (reversible) | 2 ADP + 2 Orthophosphate + 2 L-Glutamate + Nickel-sirohydrochlorin a,c-diamide → 2 H2O + 2 ATP + 2 L-Glutamine + Nickel-sirohydrochlorin | cytosol | 6.3.5.12 | IB49_00990 | -
S-Adenosyl-L-methionine:uroporphyrin-III C-methyltransferase | NAD+ + Precorrin 2 → NADH + 2 H+ + Sirohydrochlorin | cytosol | 1.3.1.76 | IB49_12590 | -
Hydroxymethylbilane hydro-lyase(cyclizing) (reversible) | H2O + Uroporphyrinogen III → Hydroxymethylbilane | cytosol | 4.2.1.75 | IB49_05100 | -
Hydroxymethylbilane hydro-lyase(cyclizing) | Hydroxymethylbilane → H2O + Uroporphyrinogen III | cytosol | 4.2.1.75 | IB49_05100 | -
Hydroxymethylbilane hydro-lyase(cyclizing) (reversible) | H2O + Uroporphyrinogen III → Hydroxymethylbilane | cytosol | 4.2.1.75 | IB49_12590 | -
Hydroxymethylbilane hydro-lyase(cyclizing) | Hydroxymethylbilane → H2O + Uroporphyrinogen III | cytosol | 4.2.1.75 | IB49_12590 | -
Hydroxymethylbilane hydro-lyase(cyclizing) (reversible) | H2O + Uroporphyrinogen III → Hydroxymethylbilane | cytosol | 4.2.1.75 | IB49_01175 | -
Hydroxymethylbilane hydro-lyase(cyclizing) | Hydroxymethylbilane → H2O + Uroporphyrinogen III | cytosol | 4.2.1.75 | IB49_01175 | -
Uroporphyrinogen-III carboxy-lyase | 4 H+ + Uroporphyrinogen III → 4 CO2 + Coproporphyrinogen III | cytosol | 4.1.1.37 | IB49_13580 | -
coproporphyrinogen-III:oxygen oxidoreductase (coproporphyrin-forming) | 3 Oxygen + Coproporphyrinogen III → 3 Hydrogen peroxide + Coproporphyrin III | cytosol | 1.3.3.15 | IB49_13590 | -
coproporphyrinogen-III:oxygen oxidoreductase (coproporphyrin-forming) (reversible) | 3 Hydrogen peroxide + Coproporphyrin III → 3 Oxygen + Coproporphyrinogen III | cytosol | 1.3.3.15 | IB49_13590 | -
Fe-coproporphyrin-III ferro-lyase (coproporphyrin-III-forming) (reversible) | Coproporphyrin III + Fe2+ → 2 H+ + Fe-coproporphyrin III | cytosol | 4.99.1.9 | IB49_13585 | -
Fe-coproporphyrin-III ferro-lyase (coproporphyrin-III-forming) | 2 H+ + Fe-coproporphyrin III → Coproporphyrin III + Fe2+ | cytosol | 4.99.1.9 | IB49_13585 | -
R11522 | 2 Hydrogen peroxide + 2 H+ + Fe-coproporphyrin III → 4 H2O + 2 CO2 + Heme | cytosol | 1.11.1.- | IB49_09650 | -
(2E,6E)-farnesyl-diphosphate:protoheme IX farnesyltranstransferase | H2O + Heme + trans,trans-Farnesyl diphosphate → Diphosphate + Heme O | cytosol | 2.5.1.141 | IB49_15685 | -
(2E,6E)-farnesyl-diphosphate:protoheme IX farnesyltranstransferase (reversible) | Diphosphate + Heme O → H2O + Heme + trans,trans-Farnesyl diphosphate | cytosol | 2.5.1.141 | IB49_15685 | -
Bilirubin:oxygen oxidoreductase | Oxygen + 2 Bilirubin → 2 H2O + 2 Biliverdin | cytosol | 1.3.3.5 | IB49_14805 | -
Nicotinate-nucleotide:dimethylbenzimidazole phospho-D-ribosyltransferase | Nicotinate D-ribonucleotide + Dimethylbenzimidazole → H+ + Nicotinate + N1-(5-Phospho-alpha-D-ribosyl)-5,6-dimethylbenzimidazole | cytosol | 2.4.2.21 | IB49_00980 | -
Uroporphyrinogen I carboxy-lyase | 4 H+ + Uroporphyrinogen I → 4 CO2 + Coproporphyrinogen I | cytosol | 4.1.1.37 | IB49_13580 | -
L-threonine-O-3-phosphate carboxy-lyase | H+ + L-Threonine O-3-phosphate → CO2 + D-1-Aminopropan-2-ol O-phosphate | cytosol | 4.1.1.81 | IB49_03080 | -
5-aminolevulinate hydro-lyase (adding 5-aminolevulinate and cyclizing; porphobilinogen-forming) | 2 5-Aminolevulinate → 2 H2O + H+ + Porphobilinogen | cytosol | 4.2.1.24 | IB49_05095 | -
porphobilinogen:(4-[2-carboxyethyl]-3-[carboxymethyl]pyrrol-2-yl)methyltransferase (hydrolysing); | H2O + 4 Porphobilinogen → 4 Ammonia + 4 H+ + Hydroxymethylbilane | cytosol | 2.5.1.61 | IB49_05105 | -
ATP:cob(I)alamin Co-beta-adenosyltransferase | ATP + Cob(I)alamin → Cobamide coenzyme + Triphosphate | cytosol | 2.5.1.17 | IB49_03055 | -
ATP:cob(I)alamin Co-beta-adenosyltransferase (reversible) | Cobamide coenzyme + Triphosphate → ATP + Cob(I)alamin | cytosol | 2.5.1.17 | IB49_03055 | -
ATP:cob(I)alamin Co-beta-adenosyltransferase | ATP + Cob(I)alamin → Cobamide coenzyme + Triphosphate | cytosol | 2.5.1.17 | IB49_00970 | -
ATP:cob(I)alamin Co-beta-adenosyltransferase (reversible) | Cobamide coenzyme + Triphosphate → ATP + Cob(I)alamin | cytosol | 2.5.1.17 | IB49_00970 | -
Adenosylcobalamin 5'-phosphate synthase | H+ + GMP + Cobamide coenzyme → alpha-Ribazole + Adenosine-GDP-cobinamide | cytosol | 2.7.8.26 | IB49_03070 | -
(reversible) | alpha-Ribazole + Adenosine-GDP-cobinamide → H+ + GMP + Cobamide coenzyme | cytosol | 2.7.8.26 | IB49_03070 | -
(S)-4-Amino-5-oxopentanoate 4,5-aminomutase | 5-Aminolevulinate → (S)-4-Amino-5-oxopentanoate | cytosol | 5.4.3.8 | IB49_05090 | -
(S)-4-Amino-5-oxopentanoate 4,5-aminomutase (reversible) | (S)-4-Amino-5-oxopentanoate → 5-Aminolevulinate | cytosol | 5.4.3.8 | IB49_05090 | -
precorrin-8 11,12-methylmutase | Cobalt-precorrin 8 → H+ + Cobyrinate | cytosol | 5.4.99.60 | IB49_01020 | -
precorrin-8 11,12-methylmutase (reversible) | H+ + Cobyrinate → Cobalt-precorrin 8 | cytosol | 5.4.99.60 | IB49_01020 | -
adenosylcobyric acid:(R)-1-aminopropan-2-ol ligase (ADP-forming) | ATP + (R)-1-Aminopropan-2-ol + Adenosyl cobyrinate hexaamide → ADP + Orthophosphate + Adenosyl cobinamide | cytosol | 6.3.1.10 | IB49_03085 | -
adenosylcobyric acid:(R)-1-aminopropan-2-ol ligase (ADP-forming) (reversible) | ADP + Orthophosphate + Adenosyl cobinamide → ATP + (R)-1-Aminopropan-2-ol + Adenosyl cobyrinate hexaamide | cytosol | 6.3.1.10 | IB49_03085 | -

Subsystem: Porphyrin and chlorophyll metabolism